One subsystem of KB1 (AGStecher/OMM12-Resource), a genome-scale metabolic model of Enterococcus faecalis: 22 reactions and 6 genes.

1. L-Tryptophan:2-oxoglutarate aminotransferase, EC 2.6.1.1, 2.6.1.57, 2.6.1.27
   2-Oxoglutarate + L-Tryptophan ⇌ L-Glutamate + Indolepyruvate  (cytosol)
   Genes: QQR11606_1 or QQR12316_1 or QQR12649_1

2. L-Phenylalanine:2-oxoglutarate aminotransferase, EC 2.6.1.1, 2.6.1.57, 2.6.1.27
   2-Oxoglutarate + L-Phenylalanine ⇌ L-Glutamate + Phenylpyruvate  (cytosol)
   Genes: QQR11606_1 or QQR12316_1 or QQR12649_1

3. 5-Hydroxy-L-tryptophan:2-oxoglutarate aminotransferase, EC 2.6.1.1, 2.6.1.57, 2.6.1.27
   2-Oxoglutarate + 5-Hydroxy-L-tryptophan ⇌ L-Glutamate + 5-Hydroxyindolepyruvate  (cytosol)
   Genes: QQR11606_1 or QQR12316_1 or QQR12649_1

4. Tryptamine:oxygen oxidoreductase(deaminating)(flavin-containing), EC 1.4.3.4, 1.4.3.9
   H2O + O2 + Tryptamine → H2O2 + NH3 + Indoleacetaldehyde  (cytosol)
   Genes: QQR12968_1

5. Tyramine:oxygen oxidoreductase(deaminating)(flavin-containing), EC 1.4.3.4, 1.4.3.9
   H2O + O2 + Tyramine → H2O2 + NH3 + 4-Hydroxyphenylacetaldehyde  (cytosol)
   Genes: QQR12968_1

6. Aminoacetone:oxygen oxidoreductase(deaminating)(flavin-containing), EC 1.4.3.4, 1.4.3.9
   H2O + O2 + Aminoacetone → H2O2 + NH3 + 2-Oxopropanal  (cytosol)
   Genes: QQR12968_1

7. 4-[(1R)-2-Amino-1-hydroxyethyl]-1,2-benzenediol:oxygen oxidoreductase(deaminating)(flavin-containing), EC 1.4.3.4, 1.4.3.9
   H2O + O2 + Arterenol → H2O2 + NH3 + 3,4-Dihydroxymandelaldehyde  (cytosol)
   Genes: QQR12968_1

8. Phenethylamine:oxygen oxidoreductase (deaminating), EC 1.4.3.4, 1.4.3.9
   H2O + O2 + Phenethylamine → H2O2 + NH3 + alpha-Tolualdehyde  (cytosol)
   Genes: QQR12968_1

9. Phenylacetaldehyde:NAD+ oxidoreductase, EC 1.2.1.5
   H2O + NAD + alpha-Tolualdehyde ⇌ H+ + NADH + PACT  (cytosol)
   Genes: QQR11082_1 or QQR12626_1

10. 5-Hydroxytryptamine:oxygen oxidoreductase(deaminating)(flavin-containing), EC 1.4.3.4, 1.4.3.9
   H2O + O2 + Serotonin → H2O2 + NH3 + 5-Hydroxyindoleacetaldehyde  (cytosol)
   Genes: QQR12968_1

11. 4-[(1R)-1-Hydroxy-2-(methylamino)ethyl]-1,2-benzenediol:oxygen oxidoreductase(deaminating)(flavin-containing), EC 1.4.3.4, 1.4.3.9
   H2O + O2 + L-Adrenaline → H2O2 + Methanamine + 3,4-Dihydroxymandelaldehyde  (cytosol)
   Genes: QQR12968_1

12. N-Acetylputrescine:oxygen oxidoreductase(deaminating)(flavin-containing), EC 1.4.3.4, 1.4.3.9
   H2O + O2 + N-Acetylputrescine → H2O2 + NH3 + N4-Acetylaminobutanal  (cytosol)
   Genes: QQR12968_1

13. 4-(2-Aminoethyl)-1,2-benzenediol:oxygen oxidoreductase(deaminating)(flavin-containing), EC 1.4.3.4, 1.4.3.9
   H2O + O2 + Dopamine → H2O2 + NH3 + Protocatechuatealdehyde  (cytosol)
   Genes: QQR12968_1

14. N-Methylhistamine:oxygen oxidoreductase (deaminating) (copper-containing), EC 1.4.3.4, 1.4.3.9
   H2O + O2 + 3-Methylhistamine → H2O2 + NH3 + Methylimidazoleacetaldehyde  (cytosol)
   Genes: QQR12968_1

15. 3-Methoxytyramine:oxygen oxidoreductase (deaminating) (copper-containing), EC 1.4.3.4, 1.4.3.9
   H2O + O2 + 3-Methoxytyramine → H2O2 + NH3 + 3-Methoxy-4-hydroxyphenylacetaldehyde  (cytosol)
   Genes: QQR12968_1

16. L-Normetanephrine:oxygen oxidoreductase (deaminating) (copper-containing), EC 1.4.3.4, 1.4.3.9
   H2O + O2 + L-Normetanephrine → H2O2 + NH3 + 3-Methoxy-4-hydroxyphenylglycolaldehyde  (cytosol)
   Genes: QQR12968_1

17. L-Metanephrine:oxygen oxidoreductase (deaminating) (flavin-containing), EC 1.4.3.4, 1.4.3.9
   H2O + O2 + L-Metanephrine → H2O2 + Methanamine + 3-Methoxy-4-hydroxyphenylglycolaldehyde  (cytosol)
   Genes: QQR12968_1

18. 3-Hydroxykynurenamine:oxygen oxidoreductase(deaminating)(flavin-containing), EC 1.4.3.4, 1.4.3.9
   O2 + 3-Hydroxykynurenamine → H2O2 + NH3 + Quinoline-4,8-diol  (cytosol)
   Genes: QQR12968_1

19. 5-Hydroxykynurenamine:oxygen oxidoreductase(deaminating)(flavin-containing), EC 1.4.3.4, 1.4.3.9
   O2 + 5-Hydroxykynurenamine → H2O2 + NH3 + Quinoline-4,6-diol  (cytosol)
   Genes: QQR12968_1

20. didemethylcitalopram:oxygen oxidoreductase(deaminating)(flavin-containing), EC 1.4.3.4, 1.4.3.9
   H2O + O2 + Didemethylcitalopram → H2O2 + NH3 + Citalopram aldehyde  (cytosol)
   Genes: QQR12968_1

21. Citalopram:oxygen oxidoreductase(deaminating)(flavin-containing), EC 1.4.3.4, 1.4.3.9
   H2O + O2 + Citalopram → H2O2 + Citalopram aldehyde + (CH3)2NH  (cytosol)
   Genes: QQR12968_1

22. Demethylcitalopram:oxygen oxidoreductase(deaminating)(flavin-containing), EC 1.4.3.4, 1.4.3.9
   H2O + O2 + Demethylcitalopram → H2O2 + Methanamine + Citalopram aldehyde  (cytosol)
   Genes: QQR12968_1

Subsystem: L-phenylalanine degradation IV (mammalian, via side chain)